One subsystem of Path2Models BMID000000142601, a genome-scale metabolic model of Burkholderia pseudomallei BPC006: 14 reactions and 12 genes.
The model assigns no subsystems; reactions are grouped by the KEGG pathway of their KEGG reaction, so a group may be only a fragment of its pathway. Arrows are two-way because the pipeline did not curate directions.

- H(+) + UDP-N-acetylmuramoyl-L-alanyl-D-glutamyl-6-carboxy-L-lysyl-D-alanyl-D-alanine + ADP + phosphate <=> UDP-N-acetylmuramoyl-L-alanyl-D-gamma-glutamyl-meso-2,6-diaminoheptanedioate(4-) + ATP + D-alanyl-D-alanine in the intracellular. UDP-N-acetylmuramoyl-L-alanyl-D-glutamyl-meso-2,6-diaminoheptanedioate:D-alanyl-D-alanine ligase(ADP-forming) (EC 6.3.2.10, 6.3.2.15), encoded by BPC006_I3607.
- H(+) + D-alanyl-D-alanine + ADP + phosphate <=> 2 D-alanine zwitterion + ATP in the intracellular. D-alanine:D-alanine ligase (ADP-forming) (EC 6.3.2.4), encoded by BPC006_I3601.
- H(+) + ADP + UDP-N-acetyl-alpha-D-muramoyl-L-alanyl-gamma-D-glutamyl-L-lysyl-D-alanyl-D-alanine + phosphate <=> ATP + D-alanyl-D-alanine + UDP-N-acetylmuramoyl-L-alanyl-D-gamma-glutamyl-L-lysine(3-) in the intracellular. UDP-N-acetylmuramoyl-L-alanyl-D-glutamyl-L-lysine:alanyl-D-alanine ligase (ADP-forming) (EC 6.3.2.10), encoded by BPC006_I3607.
- H(+) + UDP-N-acetylmuramoyl-L-alanyl-D-gamma-glutamyl-meso-2,6-diaminoheptanedioate(4-) + ADP + phosphate <=> ATP + meso-2,6-diaminopimelic acid dizwitterion + UDP-N-acetylmuramoyl-L-alanyl-D-glutamate(4-) in the intracellular. UDP-N-acetylmuramoyl-L-alanyl-D-glutamate:(L)-meso-2,6-diaminoheptanedioate gamma-ligase (ADP-forming) (EC 6.3.2.13), encoded by BPC006_I3608.
- H(+) + ADP + phosphate + UDP-N-acetylmuramoyl-L-alanyl-D-glutamate(4-) <=> UDP-N-acetylmuramoyl-L-alaninate(3-) + ATP + D-glutamate in the intracellular. UDP-N-acetylmuramoyl-L-alanine:D-glutamate ligase(ADP-forming) (EC 6.3.2.9), encoded by BPC006_I3605.
- H(+) + UDP-N-acetylmuramoyl-L-alaninate(3-) + ADP + phosphate <=> ATP + L-alanine zwitterion + UDP-N-acetyl-alpha-D-muramate in the intracellular. UDP-N-acetylmuramate:L-alanine ligase (ADP-forming) (EC 6.3.2.8), encoded by BPC006_I3602.
- H(+) + NADH(2-) + UDP-N-acetyl-3-O-(1-carboxylatovinyl)-alpha-D-glucosamine <=> UDP-N-acetyl-alpha-D-muramate + NAD(+) in the intracellular. UDP-N-acetylmuramate:NADP+ oxidoreductase (EC 1.1.1.158), encoded by BPC006_I0908.
- H(+) + UDP-N-acetyl-3-O-(1-carboxylatovinyl)-alpha-D-glucosamine + NADPH <=> NADP(+) + UDP-N-acetyl-alpha-D-muramate in the intracellular. UDP-N-acetylmuramate:NADP+ oxidoreductase (EC 1.1.1.158), encoded by BPC006_I0908.
- H2O + Undecaprenyl diphosphate <=> H(+) + ditrans,octacis-undecaprenyl phosphate + phosphate in the intracellular. undecaprenyl-diphosphate phosphohydrolase (EC 3.6.1.27), encoded by BPC006_I1591 or BPC006_I3134.
- undecaprenyldiphosphonato-N-acetylmuramoyl-L-alanyl-D-gamma-glutamyl-L-lysyl-D-alanyl-D-alanine + UMP(2-) <=> UDP-N-acetyl-alpha-D-muramoyl-L-alanyl-gamma-D-glutamyl-L-lysyl-D-alanyl-D-alanine + ditrans,octacis-undecaprenyl phosphate in the intracellular. UDPMurAc(oyl-L-Ala-D-gamma-Glu-L-Lys-D-Ala-D-Ala):undecaprenyl-phosphate phospho-N-acetylmuramoyl-pentapeptide-transferase (EC 2.7.8.13), encoded by BPC006_I3606.
- UDP-N-acetylmuramoyl-L-alanyl-D-glutamyl-6-carboxy-L-lysyl-D-alanyl-D-alanine + ditrans,octacis-undecaprenyl phosphate <=> N-acetylmuramoyl-L-alanyl-D-glutamyl-meso-2,6-diaminopimelyl-D-alanyl-D-alanine-diphosphoundecaprenol + UMP(2-) in the intracellular. UDP-N-acetylmuramoyl-L-alanyl-gamma-D-glutamyl-meso-2,6-diaminopimeloyl-D-alanyl-D-alanine:undecaprenyl-phosphate phospho-N-acetylmuramoyl-pentapeptide-transferase (EC 2.7.8.13), encoded by BPC006_I3606.
- H(+) + N-acetylmuramoyl-L-alanyl-D-glutamyl-meso-2,6-diaminopimelyl-D-alanyl-D-alanine-diphosphoundecaprenyl-N-acetylglucosamine + UDP <=> N-acetylmuramoyl-L-alanyl-D-glutamyl-meso-2,6-diaminopimelyl-D-alanyl-D-alanine-diphosphoundecaprenol + UDP-N-acetyl-alpha-D-glucosamine(2-) in the intracellular. UDP-N-acetyl-D-glucosamine:undecaprenyl-diphospho-N-acetylmuramoyl-L-alanyl-gamma-D-glutamyl-meso-2,6-diaminopimeloyl-D-alanyl-D-alanine 4-beta-N-acetylglucosaminlytransferase (EC 2.4.1.227), encoded by BPC006_I3603.
- UDP-N-acetyl-alpha-D-glucosamine(2-) + phosphoenolpyruvate <=> UDP-N-acetyl-3-O-(1-carboxylatovinyl)-alpha-D-glucosamine + phosphate in the intracellular. Phosphoenolpyruvate:UDP-N-acetyl-D-glucosamine 1-carboxyvinyl-transferase (EC 2.5.1.7), encoded by BPC006_I3779 or BPC006_II1369.
- H(+) + undecaprenyldiphosphonato-N-acetyl-(N-acetylglucosaminyl)muramoyl-L-alanyl-gamma-D-glutamyl-L-lysyl-D-alanyl-D-alanine + UDP <=> undecaprenyldiphosphonato-N-acetylmuramoyl-L-alanyl-D-gamma-glutamyl-L-lysyl-D-alanyl-D-alanine + UDP-N-acetyl-alpha-D-glucosamine(2-) in the intracellular. UDP-N-acetyl-D-glucosamine:N-acetyl-alpha-D-muramyl(oyl-L-Ala-gamma-D-Glu-L-Lys-D-Ala-D-Ala)-diphosphoundecaprenol 4-beta-N-acetylglucosaminlytransferase (EC 2.4.1.227), encoded by BPC006_I3603.

Subsystem: Peptidoglycan biosynthesis